De Novo Triacylglycerol Biosynthesis TG(18:0/18:0/20:0) (SMP0074554, PW075570)

Organism: Bos taurus
Category: Metabolic

Summary
A triglyceride (TG, triacylglycerol, TAG, or triacylglyceride) is an ester derived from glycerol and three fatty acids. Triglycerides are the main constituents of body fat in humans and other animals, as well as vegetable fat. They are also present in the blood to enable the bidirectional transference of adipose fat and blood glucose from the liver, and are a major component of human skin oils (Wikipedia). De novo biosynthesis of triglycerides is also known as the phosphatidic acid pathway, and it is mainly associated with the liver and adipose tissue. All membrane-localized enzymes are coloured dark green in the image. First, dihydroxyacetone phosphate (or glycerone phosphate) from glycolysis is used by the cytosolic enzyme glycerol-3-phosphate dehydrogenase [NAD(+)] to synthesize sn-glycerol 3-phosphate. Second, the mitochondrial outer membrane enzyme glycerol-3-phosphate acyltransferase esterifies an acyl-group to the sn-1 position of sn-glycerol 3-phosphate to form 1-acyl-sn-glycerol 3-phosphate (lysophosphatidic acid or LPA). The next three steps are localized to the endoplasmic reticulum membrane. The enzyme 1-acyl-sn-glycerol-3-phosphate acyltransferase converts LPA into phosphatidic acid (1,2-diacyl-sn-glycerol 3-phosphate) by esterifying an acyl-group to the sn-2 position of the glycerol backbone. Next, magnesium-dependent phosphatidate phosphatase catalyzes the conversion of phosphatidic acid into diacylglycerol. Last, the enzyme diacylglycerol O-acyltransferase synthesizes triacylglycerol from diacylglycerol and a fatty acyl-CoA.

Proteins
Glycerol-3-phosphate dehydrogenase [NAD(+)], cytoplasmic (GPD1, Q5EA88); Dihydroxyacetone phosphate acyltransferase (GNPAT, A4IF87); Lipin 1 (LPIN1, E1BPE8); Diacylglycerol O-acyltransferase 1 (DGAT1, Q8MK44); 1-acyl-sn-glycerol-3-phosphate acyltransferase alpha (AGPAT1, Q95JH2)

Metabolites
Coenzyme A; DG(18:0/18:0/0:0); Dihydroxyacetone phosphate; Eicosanoyl-CoA; Glycerol 3-phosphate; Hydrogen Ion; LPA(18:0/0:0); NAD; NADH; PA(18:0/18:0); Phosphate; Stearoyl-CoA; TG(18:0/18:0/20:0)[iso3]; Water

Reactions and transport
1. NADH + Dihydroxyacetone phosphate + Hydrogen Ion => NAD + Glycerol 3-phosphate; catalysed by Glycerol-3-phosphate dehydrogenase [NAD(+)], cytoplasmic (GPD1)
2. Stearoyl-CoA + Glycerol 3-phosphate => Coenzyme A + LPA(18:0/0:0); catalysed by Dihydroxyacetone phosphate acyltransferase (GNPAT)
3. Transport: LPA(18:0/0:0) [Mitochondrial Outer Membrane] => LPA(18:0/0:0) [Endoplasmic Reticulum Membrane]
4. Stearoyl-CoA + LPA(18:0/0:0) => Coenzyme A + PA(18:0/18:0); catalysed by 1-acyl-sn-glycerol-3-phosphate acyltransferase alpha (AGPAT1)
5. Water + PA(18:0/18:0) => DG(18:0/18:0/0:0) + Phosphate; catalysed by Lipin 1 (LPIN1)
6. Eicosanoyl-CoA + DG(18:0/18:0/0:0) => Coenzyme A + TG(18:0/18:0/20:0)[iso3]; catalysed by Diacylglycerol O-acyltransferase 1 (DGAT1)

Linked pathways
Glycolysis via Dihydroxyacetone phosphate